Phenylalanine metabolism in Acinetobacter baumannii OIFC111
Subsystem of AGORA2 Acinetobacter baumannii OIFC111, a genome-scale metabolic model of Acinetobacter baumannii OIFC111, version 2.01. It holds 18 reactions and 23 genes.

1. 3-deoxy-D-arabino-heptulosonate 7-phosphate synthetase (DDPA), EC 4.1.2.15
   D-Erythrose 4-phosphate + H2O + Phosphoenolpyruvate => 2-Dehydro-3-deoxy-D-arabino-heptonate 7-phosphate + phosphate  (cytosol)
   Genes: unknown gene and (ACIN5111_RS05525 or ACIN5111_RS13485) and unknown gene

2. 3-dehydroquinate synthase (DHQS), EC 4.2.3.4
   2-Dehydro-3-deoxy-D-arabino-heptonate 7-phosphate => 3-Dehydroquinate + phosphate  (cytosol)
   Genes: ACIN5111_RS21945

3. 3-dehydroquinate dehydratase, irreversible (DHQTi), EC 4.2.1.10
   3-Dehydroquinate => 3-Dehydroshikimate + H2O  (cytosol)
   Genes: ACIN5111_RS17815 or ACIN5111_RS06070

4. 3-Dehydroshikimate hydro-lyase (DHSKDH), EC 4.2.1.118
   3-Dehydroshikimate => Protocatechuate + H2O  (cytosol)
   Genes: ACIN5111_RS17810

5. shikimate dehydrogenase (SHK3Dr), EC 1.1.1.25
   3-Dehydroshikimate + H+ + NADPH <=> NADP+ + Shikimate  (cytosol)
   Genes: ACIN5111_RS21545

6. shikimate kinase (SHKK), EC 2.7.1.71
   ATP + Shikimate => ADP + H+ + Shikimate 5-phosphate  (cytosol)
   Genes: 903935.3.3526_1.peg

7. 3-phosphoshikimate 1-carboxyvinyltransferase (PSCVT), EC 2.5.1.19
   Phosphoenolpyruvate + Shikimate 5-phosphate <=> 5-O-(1-Carboxyvinyl)-3-phosphoshikimate + phosphate  (cytosol)
   Genes: 903935.3.128_23_6.peg

8. chorismate synthase (CHORS), EC 4.2.3.5
   5-O-(1-Carboxyvinyl)-3-phosphoshikimate => chorismate + phosphate  (cytosol)
   Genes: 903935.3.1759.peg

9. chorismate mutase (CHORM), EC 5.4.99.5
   chorismate => Prephenate  (cytosol)
   Genes: 903935.3.129_10_13.peg

10. L-arogenate:2-oxoglutarate aminotransferase (LARGNAT), EC 2.6.1.57
   L-Arogenate + Oxaloacetate <=> L-aspartate + Prephenate  (cytosol)
   Genes: 903935.3.148_21.peg or 903935.3.2495_21.peg or 903935.3.2511_21.peg or 903935.3.2705_16.peg or 903935.3.283_21.peg or 903935.3.3164_21.peg or 903935.3.3228_21.peg or 903935.3.3637_21.peg or 903935.3.543_20.peg

11. prephenate dehydratase (PPNDH), EC 4.2.1.51
   H+ + Prephenate => CO2 + H2O + keto-phenylpyruvate  (cytosol)
   Genes: 903935.3.129_10_13.peg

12. Phenylalanine Transaminase (PHETA1), EC 2.6.1.1, 2.6.1.42, 2.6.1.5, 2.6.1.57, 2.6.1.58, 2.6.1.9
   2-Oxoglutarate + L-phenylalanine <=> L-glutamate + keto-phenylpyruvate  (cytosol)
   Genes: 903935.3.148_21.peg or 903935.3.2495_21.peg or 903935.3.2511_21.peg or 903935.3.2705_16.peg or 903935.3.283_21.peg or 903935.3.3164_21.peg or 903935.3.3228_21.peg or 903935.3.3637_21.peg or 903935.3.543_20.peg

13. Phenylpyruvate:Oxygen Oxidoreductase (Hydroxylating, Decarboxylating) (PPOR), EC 1.13.11.27
   O2 + keto-phenylpyruvate => 2-Hydroxyphenylacetate + CO2  (cytosol)
   Genes: ACIN5111_RS20335

14. Quinate:pyrroloquinoline-quinone 5-oxidoreductase (QUIDH), EC 1.1.99.25
   Pyrroloquinoline-quinone + Quinate => 3-Dehydroquinate + Reduced pyrroloquinoline-quinone  (cytosol)
   Genes: ACIN5111_RS17800

15. Phenylacetaldehyde:NAD+ Oxidoreductase Phenylalanine Metabolism Styrene Degradation (r0545), EC 1.2.1.5
   H2O + NAD+ + phenylacetaldehyde => 2 H+ + NADH + phenylacetate  (cytosol)
   Genes: ACIN5111_RS17670

16. Phenylacetate Coenzyme A Ligase (PACCOAL), EC 6.2.1.30
   ATP + CoA + phenylacetate => AMP + phenylacetyl-CoA(4-) + Diphosphate  (cytosol)

17. predicted multicomponent oxygenase/reductase subunit for phenylacetic acid degradation (PHACOAO), EC 1.14.13.149
   H2O + O2 + phenylacetyl-CoA(4-) => cis-dihydrodiol derivative of phenylacetyl-CoA  (cytosol)

18. Beta-ketoadipyl-CoA thiolase (KACOAT2), EC 2.3.1.16
   CoA + cis-dihydrodiol derivative of phenylacetyl-CoA + H2O => Acetyl-CoA + 3-hydroxyadipyl-CoA  (cytosol)